One subsystem of SRR9222398.asm1 (Gibbons-Lab/2021_microbiome_course_data), a genome-scale metabolic model of an organism or community that the file does not name: 4 reactions and 2 genes.
The model file names no subsystems; reactions are grouped by the subsystem or pathway that their identifiers have in BiGG, VMH, KEGG or MetaCyc, so a group may be only a fragment of its pathway.

reaction | equation | compartment | EC | gene rule | PMID
Fatty acid biosynthesis (n-C14:1) | Dodecanoyl-ACP (n-C12:0ACP) + 2 H+ + Malonyl-[acyl-carrier protein] + NADPH -> Acyl carrier protein + CO2 + H2O + NADP+ + Cis-tetradec-7-enoyl-[acyl-carrier protein] (n-C14:1) | cytosol | - | k141_140_21 | -
B-ketoacyl synthetase (octadecanoate) | Acetyl-CoA + 23 H+ + 8 Malonyl CoA + 16 NADPH -> 8 CO2 + 9 CoA + 7 H2O + 16 NADP+ + Octadecanoate (n-C18:0) | cytosol | 2.3.1.41 | k141_144_14 | -
B-ketoacyl synthetase (n-C18:1) | Acetyl-CoA + 22 H+ + 8 Malonyl CoA + 15 NADPH -> 8 CO2 + 9 CoA + 7 H2O + 15 NADP+ + Octadecenoate (n-C18:1) | cytosol | - | k141_144_14 | -
B-ketoacyl synthetase (n-C16:1) | Acetyl-CoA + 19 H+ + 7 Malonyl CoA + 13 NADPH -> 7 CO2 + 8 CoA + 6 H2O + Hexadecenoate (n-C16:1) + 13 NADP+ | cytosol | - | k141_144_14 | -

Subsystem: Fatty acid synthesis